Ubiquinone and other terpenoid-quinone biosynthesis in Helicobacter pylori 26695
Subsystem of Helicobacter pylori 26695 SEED model (ModelSEED/ProjectNotebooks), a genome-scale metabolic model of Helicobacter pylori 26695. It holds 6 reactions and 3 genes.
The model file names no subsystems; reactions are grouped by the subsystem or pathway that their identifiers have in BiGG, VMH, KEGG or MetaCyc, so a group may be only a fragment of its pathway.

1. L-Tyrosine:2-oxoglutarate aminotransferase (rxn00527), EC 2.6.1.1
   2-Oxoglutarate + L-Tyrosine <=> L-Glutamate + p-hydroxyphenylpyruvate  (cytosol)
   Genes: peg.664

2. Chorismate hydroxymutase (rxn01258), EC 5.4.4.2
   Chorismate => Isochorismate  (cytosol)
   Genes: unknown gene

3. O-succinylbenzoate-CoA synthase (rxn02832), EC 4.2.1.-
   SHCHC => H2O + Succinylbenzoate  (cytosol)
   Genes: unknown gene

4. O-Succinylbenzoate:CoA ligase (AMP-forming) (rxn02831), EC 6.2.1.26
   ATP + CoA + H+ + Succinylbenzoate => PPi + AMP + Succinylbenzoyl-CoA  (cytosol)
   Genes: unknown gene

5. Hydroxybenzoate octaprenyltransferase (rxn03893), EC 2.5.1.-
   4-Hydroxybenzoate + Farnesylfarnesylgeraniol => PPi + 3-Octaprenyl-4-hydroxybenzoate  (cytosol)
   Genes: peg.1348

6. Octaprenyl-hydroxybenzoate decarboxylase (rxn03393), EC 4.1.1.-
   H+ + 3-Octaprenyl-4-hydroxybenzoate => CO2 + 2-Octaprenylphenol  (cytosol)
   Genes: peg.392